A KEGG organism pathway
Organism: Providencia hangzhouensis (Prokaryotes > Bacteria > Enterobacteria > Providencia)
Derived from the reference map by orthology, which does not show that the pathway is active here.

## Reaction sequence 1
Step 1: ADP => dADP. dADP + Thioredoxin disulfide + H2O <=> Thioredoxin + ADP (R02017, EC 1.17.4.1). Catalysed by ribonucleoside-diphosphate reductase alpha chain: nrdA (PZ638_08320), nrdE (PZ638_15645); ribonucleoside-diphosphate reductase beta chain: nrdB (PZ638_08315), nrdF (PZ638_15650).
Step 2: dADP <=> dATP. ATP + dADP <=> ADP + dATP (R01137, EC 2.7.4.6). Catalysed by nucleoside-diphosphate kinase: ndk (PZ638_07585).
Step 3: New starting compound: GDP => dGDP. dGDP + Thioredoxin disulfide + H2O <=> GDP + Thioredoxin (R02019, EC 1.17.4.1). Catalysed by ribonucleoside-diphosphate reductase alpha chain: nrdA, nrdE; ribonucleoside-diphosphate reductase beta chain: nrdB, nrdF.
Step 4: dGDP <=> dGTP. ATP + dGDP <=> ADP + dGTP (R01857, EC 2.7.4.6). Catalysed by nucleoside-diphosphate kinase: ndk.
Step 5: New starting compound: CDP => dCDP. dCDP + Thioredoxin disulfide + H2O <=> Thioredoxin + CDP (R02024, EC 1.17.4.1). Catalysed by ribonucleoside-diphosphate reductase alpha chain: nrdA, nrdE; ribonucleoside-diphosphate reductase beta chain: nrdB, nrdF.
Step 6: dCDP <=> dCTP. ATP + dCDP <=> ADP + dCTP (R02326, EC 2.7.4.6). Catalysed by nucleoside-diphosphate kinase: ndk.
Step 7: New starting compound: UDP <=> dUDP. dUDP + Thioredoxin disulfide + H2O <=> Thioredoxin + UDP (R02018, EC 1.17.4.1). Catalysed by ribonucleoside-diphosphate reductase alpha chain: nrdA, nrdE; ribonucleoside-diphosphate reductase beta chain: nrdB, nrdF.
Step 8: dUDP <=> dUTP. ATP + dUDP <=> ADP + dUTP (R02331, EC 2.7.4.6). Catalysed by nucleoside-diphosphate kinase: ndk.

## Reaction sequence 2
Step 1: UDP <=> dUDP. Reaction R02018 (nrdA, nrdE, nrdB, nrdF), as in step 7 of reaction sequence 1.
Step 2: dUDP <=> dUTP. Reaction R02331 (ndk), as in step 8 of reaction sequence 1.
Step 3: dUTP => dUMP. dUTP + H2O <=> dUMP + Diphosphate (R02100, EC 3.6.1.23). Catalysed by dUTP diphosphatase: dut (PZ638_20530).
Step 4: dUMP => dTMP. dUMP + 5,10-Methylenetetrahydrofolate <=> Dihydrofolate + dTMP (R02101, EC 2.1.1.45). Catalysed by thymidylate synthase: PZ638_16095.
Step 5: dTMP => dTDP. ATP + dTMP <=> ADP + dTDP (R02094, EC 2.7.4.9). Catalysed by dTMP kinase: tmk (PZ638_09015).
Step 6: dTDP <=> dTTP. ATP + dTDP <=> ADP + dTTP (R02093, EC 2.7.4.6). Catalysed by nucleoside-diphosphate kinase: ndk.

## Reaction sequence 3
Step 1: IMP => Xanthosine 5'-phosphate. IMP + NAD+ + H2O <=> Xanthosine 5'-phosphate + NADH + H+ (R01130, EC 1.1.1.205). Catalysed by IMP dehydrogenase: guaB (PZ638_09615).
Step 2: Xanthosine 5'-phosphate => GMP. ATP + Xanthosine 5'-phosphate + Ammonia <=> AMP + Diphosphate + GMP (R01230, EC 6.3.5.2). Catalysed by GMP synthase (glutamine-hydrolysing): guaA (PZ638_09620). Alternatively: ATP + Xanthosine 5'-phosphate + L-Glutamine + H2O <=> AMP + Diphosphate + GMP + L-Glutamate (R01231, EC 6.3.5.2). Catalysed by GMP synthase (glutamine-hydrolysing): guaA.
Step 3: GMP <=> GDP. ATP + GMP <=> ADP + GDP (R00332, EC 2.7.4.8). Catalysed by guanylate kinase: gmk (PZ638_01265).
Step 4: GDP <=> GTP. ATP + GDP <=> ADP + GTP (R00330, EC 2.7.4.6). Catalysed by nucleoside-diphosphate kinase: ndk.

## Reaction sequence 4
Step 1: UMP <=> UDP. ATP + UMP <=> ADP + UDP (R00158, EC 2.7.4.22). Catalysed by uridylate kinase: pyrH (PZ638_15915).
Step 2: UDP <=> UTP. ATP + UDP <=> ADP + UTP (R00156, EC 2.7.4.6). Catalysed by nucleoside-diphosphate kinase: ndk.
Step 3: UTP => CTP. ATP + UTP + Ammonia <=> ADP + Orthophosphate + CTP (R00571, EC 6.3.4.2). Catalysed by CTP synthase: pyrG (PZ638_05125). Alternatively: ATP + UTP + L-Glutamine + H2O <=> ADP + Orthophosphate + CTP + L-Glutamate (R00573, EC 6.3.4.2). Catalysed by CTP synthase: pyrG.
Step 4: CTP <=> CDP. ATP + CDP <=> ADP + CTP (R00570, EC 2.7.4.6). Catalysed by nucleoside-diphosphate kinase: ndk.

## Reaction sequence 5
Step 1: IMP => N6-(1,2-Dicarboxyethyl)-AMP. GTP + IMP + L-Aspartate <=> GDP + Orthophosphate + N6-(1,2-Dicarboxyethyl)-AMP (R01135, EC 6.3.4.4). Catalysed by adenylosuccinate synthase: PZ638_19300.
Step 2: N6-(1,2-Dicarboxyethyl)-AMP => AMP. N6-(1,2-Dicarboxyethyl)-AMP <=> Fumarate + AMP (R01083, EC 4.3.2.2). Catalysed by adenylosuccinate lyase: PZ638_00590, purB (PZ638_09145).
Step 3: AMP <=> ADP. ATP + AMP <=> 2 ADP (R00127, EC 2.7.4.3). Catalysed by adenylate kinase: adk (PZ638_05220).
Step 4: ADP <=> ATP. ATP + NDP <=> ADP + Nucleoside triphosphate (R00331, EC 2.7.4.6). Catalysed by nucleoside-diphosphate kinase: ndk.

## Reaction sequence 6 (genes listed for only part of it)
Step 1: AMP => IMP. Reaction R00181. No gene is listed for this step.
Step 2: IMP => Inosine. IMP + H2O <=> Inosine + Orthophosphate (R01126, EC 3.1.3.5). Catalysed by 5'-nucleotidase: PZ638_09060; 5'/3'-nucleotidase: surE (PZ638_04705); 5'-nucleotidase / UDP-sugar diphosphatase: ushA (PZ638_05280).
Step 3: From the substrate of step 1: AMP => Adenosine. AMP + H2O <=> Adenosine + Orthophosphate (R00183, EC 3.1.3.5). Catalysed by 5'-nucleotidase: PZ638_09060; 5'/3'-nucleotidase: surE; 5'-nucleotidase / UDP-sugar diphosphatase: ushA.
Step 4: Adenosine => Inosine. Adenosine + H2O <=> Inosine + Ammonia (R01560, EC 3.5.4.4). Catalysed by adenosine deaminase: add (PZ638_10520), add (PZ638_13700); purine-nucleoside/S-methyl-5'-thioadenosine phosphorylase / adenosine deaminase: yfiH (PZ638_04570).
Step 5: Inosine <=> Hypoxanthine. Inosine + Orthophosphate <=> Hypoxanthine + alpha-D-Ribose 1-phosphate (R01863, EC 2.4.2.1). Catalysed by purine-nucleoside phosphorylase: PZ638_20585; purine-nucleoside phosphorylase: deoD (PZ638_03000); purine-nucleoside/S-methyl-5'-thioadenosine phosphorylase / adenosine deaminase: yfiH.
Step 6: Hypoxanthine => Xanthine. Reaction R01768 or R01769. No gene is listed for this step.
Step 7: Xanthine => Urate. Reaction R02103 or R02107. No gene is listed for this step.

## Reaction sequence 7 (genes listed for only part of it)
Step 1: GMP => Guanosine. GMP + H2O <=> Guanosine + Orthophosphate (R01227, EC 3.1.3.5). Catalysed by 5'-nucleotidase: PZ638_09060; 5'/3'-nucleotidase: surE; 5'-nucleotidase / UDP-sugar diphosphatase: ushA.
Step 2: Guanosine <=> Guanine. Guanosine + Orthophosphate <=> Guanine + alpha-D-Ribose 1-phosphate (R02147, EC 2.4.2.1). Catalysed by purine-nucleoside phosphorylase: PZ638_20585; purine-nucleoside phosphorylase: deoD; purine-nucleoside/S-methyl-5'-thioadenosine phosphorylase / adenosine deaminase: yfiH.
Step 3: Guanine => Xanthine. Guanine + H2O <=> Xanthine + Ammonia (R01676, EC 3.5.4.3). Catalysed by guanine deaminase: PZ638_03860.
Step 4: Xanthine => Urate. Reaction R02103 or R02107. No gene is listed for this step.

## Further reactions
- AMP => Adenine. AMP + H2O <=> Adenine + D-Ribose 5-phosphate (R00182, EC 3.2.2.4). Catalysed by AMP nucleosidase: PZ638_10880; pyrimidine/purine-5'-nucleotide nucleosidase: ppnN (PZ638_15980).
- Adenine <=> AMP. AMP + Diphosphate <=> Adenine + 5-Phospho-alpha-D-ribose 1-diphosphate (R00190, EC 2.4.2.7). Catalysed by adenine phosphoribosyltransferase: apt (PZ638_05195).
- Adenine => Hypoxanthine. Adenine + H2O <=> Hypoxanthine + Ammonia (R01244, EC 3.5.4.2). Catalysed by adenine deaminase: PZ638_04830.
- Hypoxanthine => IMP. IMP + Diphosphate <=> Hypoxanthine + 5-Phospho-alpha-D-ribose 1-diphosphate (R01132, EC 2.4.2.8). Catalysed by hypoxanthine phosphoribosyltransferase: hpt (PZ638_04990).
- dGTP => Deoxyguanosine. dGTP + H2O <=> Deoxyguanosine + Triphosphate (R01856, EC 3.1.5.1). Catalysed by dGTPase: dgt (PZ638_05105), PZ638_06935.
- dGMP => Deoxyguanosine. dGMP + H2O <=> Deoxyguanosine + Orthophosphate (R01968, EC 3.1.3.5, 3.1.3.89). Catalysed by 5'-nucleotidase: PZ638_09060; 5'/3'-nucleotidase: surE; 5'-deoxynucleotidase: yfbR (PZ638_08165); 5'-nucleotidase / UDP-sugar diphosphatase: ushA.
- Deoxyguanosine <=> Guanine. Deoxyguanosine + Orthophosphate <=> Guanine + 2-Deoxy-D-ribose 1-phosphate (R01969, EC 2.4.2.1). Catalysed by purine-nucleoside phosphorylase: PZ638_20585; purine-nucleoside phosphorylase: deoD.
- Guanine => GMP. GMP + Diphosphate <=> Guanine + 5-Phospho-alpha-D-ribose 1-diphosphate (R01229, EC 2.4.2.22, 2.4.2.8). Catalysed by hypoxanthine phosphoribosyltransferase: hpt; xanthine phosphoribosyltransferase: gpt (PZ638_04410).
- dGMP <=> dGDP. ATP + dGMP <=> ADP + dGDP (R02090, EC 2.7.4.8). Catalysed by guanylate kinase: gmk.
- CMP => Cytosine. CMP + H2O <=> Cytosine + D-Ribose 5-phosphate (R00510, EC 3.2.2.10). Catalysed by pyrimidine/purine-5'-nucleotide nucleosidase: ppnN.
- Cytosine => Uracil. Cytosine + H2O <=> Uracil + Ammonia (R00974, EC 3.5.4.1). Catalysed by cytosine/creatinine deaminase: PZ638_05605.
- Uracil => UMP. UMP + Diphosphate <=> Uracil + 5-Phospho-alpha-D-ribose 1-diphosphate (R00966, EC 2.4.2.9). Catalysed by uracil phosphoribosyltransferase: upp (PZ638_09465).
- UMP => Uridine. UMP + H2O <=> Uridine + Orthophosphate (R00963, EC 3.1.3.5). Catalysed by 5'-nucleotidase: PZ638_09060; 5'/3'-nucleotidase: surE; 5'-nucleotidase / UDP-sugar diphosphatase: ushA.
- Uridine => UMP. ATP + Uridine <=> ADP + UMP (R00964, EC 2.7.1.48). Catalysed by uridine kinase: udk (PZ638_14735).
- UMP => Uracil. UMP + H2O <=> Uracil + D-Ribose 5-phosphate (R12955, EC 3.2.2.10). Catalysed by pyrimidine/purine-5'-nucleotide nucleosidase: ppnN.
- Uridine => UMP. GTP + Uridine <=> GDP + UMP (R00968, EC 2.7.1.48). Catalysed by uridine kinase: udk.
- Uridine => Uracil. Uridine + H2O <=> Uracil + D-Ribose (R01080, EC 3.2.2.3). Catalysed by inosine/uridine nucleosidase: PZ638_02510, PZ638_02840.
- Uridine <=> Uracil. Uridine + Orthophosphate <=> Uracil + alpha-D-Ribose 1-phosphate (R01876, EC 2.4.2.3). Catalysed by uridine phosphorylase: udp (PZ638_02690).
- CMP => Cytidine. CMP + H2O <=> Cytidine + Orthophosphate (R00511, EC 3.1.3.5). Catalysed by 5'-nucleotidase: PZ638_09060; 5'/3'-nucleotidase: surE; 5'-nucleotidase / UDP-sugar diphosphatase: ushA.
- Cytidine => CMP. ATP + Cytidine <=> ADP + CMP (R00513, EC 2.7.1.48). Catalysed by uridine kinase: udk.
- CMP <=> CDP. ATP + CMP <=> ADP + CDP (R00512, EC 2.7.4.25). Catalysed by CMP/dCMP kinase: cmk (PZ638_14275).
- Cytidine => CMP. GTP + Cytidine <=> GDP + CMP (R00517, EC 2.7.1.48). Catalysed by uridine kinase: udk.
- Cytidine => Uridine. Cytidine + H2O <=> Uridine + Ammonia (R01878, EC 3.5.4.5). Catalysed by cytidine deaminase: cdd (PZ638_14770).
- dUMP => dUDP. ATP + dUMP <=> ADP + dUDP (R02098, EC 2.7.4.9). Catalysed by dTMP kinase: tmk.
- dUMP => Deoxyuridine. dUMP + H2O <=> Deoxyuridine + Orthophosphate (R02102, EC 3.1.3.5, 3.1.3.89). Catalysed by 5'-nucleotidase: PZ638_09060; 5'/3'-nucleotidase: surE; 5'-deoxynucleotidase: yfbR; 5'-nucleotidase / UDP-sugar diphosphatase: ushA.
- Deoxyuridine => dUMP. ATP + Deoxyuridine <=> ADP + dUMP (R02099, EC 2.7.1.21). Catalysed by thymidine kinase: PZ638_10205.
- dCMP => Deoxycytidine. dCMP + H2O <=> Deoxycytidine + Orthophosphate (R01664, EC 3.1.3.5, 3.1.3.89). Catalysed by 5'-nucleotidase: PZ638_09060; 5'/3'-nucleotidase: surE; 5'-deoxynucleotidase: yfbR; 5'-nucleotidase / UDP-sugar diphosphatase: ushA.
- dCMP <=> dCDP. ATP + dCMP <=> ADP + dCDP (R01665, EC 2.7.4.25). Catalysed by CMP/dCMP kinase: cmk.
- Deoxycytidine => Deoxyuridine. Deoxycytidine + H2O <=> Deoxyuridine + Ammonia (R02485, EC 3.5.4.5). Catalysed by cytidine deaminase: cdd.
- dCTP => dUTP. dCTP + H2O <=> dUTP + Ammonia (R02325, EC 3.5.4.13). Catalysed by dCTP deaminase: dcd (PZ638_14730).
- dTMP => Thymidine. dTMP + H2O <=> Thymidine + Orthophosphate (R01569, EC 3.1.3.5, 3.1.3.89). Catalysed by 5'-nucleotidase: PZ638_09060; 5'/3'-nucleotidase: surE; 5'-deoxynucleotidase: yfbR; 5'-nucleotidase / UDP-sugar diphosphatase: ushA.
- Thymidine => dTMP. ATP + Thymidine <=> ADP + dTMP (R01567, EC 2.7.1.21). Catalysed by thymidine kinase: PZ638_10205.
- dTMP => Thymine. dTMP + H2O <=> Thymine + 2-Deoxy-D-ribose 1-phosphate (R12956, EC 3.2.2.10). Catalysed by pyrimidine/purine-5'-nucleotide nucleosidase: ppnN.
- Thymidine <=> Thymine. Thymidine + Orthophosphate <=> Thymine + 2-Deoxy-D-ribose 1-phosphate (R01570, EC 2.4.2.4). Catalysed by thymidine phosphorylase: deoA (PZ638_02990).
- dTTP => dTMP. dTTP + H2O <=> dTMP + Diphosphate (R11323, EC 3.6.1.9, 3.6.1.-). Catalysed by nucleoside triphosphate diphosphatase: mazG (PZ638_05120); nucleoside triphosphate pyrophosphatase: PZ638_17070.
- Inosine <=> IMP. ATP + Inosine <=> ADP + IMP (R01131, EC 2.7.1.73). Catalysed by inosine kinase: PZ638_05235.
- Inosine => Hypoxanthine. Inosine + H2O <=> Hypoxanthine + D-Ribose (R01770, EC 3.2.2.2). Catalysed by inosine/uridine nucleosidase: PZ638_02510, PZ638_02840.
- Adenosine <=> Adenine. Adenosine + Orthophosphate <=> Adenine + alpha-D-Ribose 1-phosphate (R01561, EC 2.4.2.1). Catalysed by purine-nucleoside phosphorylase: PZ638_20585; purine-nucleoside phosphorylase: deoD; purine-nucleoside/S-methyl-5'-thioadenosine phosphorylase / adenosine deaminase: yfiH.
- Xanthine => Xanthosine 5'-phosphate. Xanthosine 5'-phosphate + Diphosphate <=> Xanthine + 5-Phospho-alpha-D-ribose 1-diphosphate (R02142, EC 2.4.2.22, 2.4.2.8). Catalysed by hypoxanthine phosphoribosyltransferase: hpt; xanthine phosphoribosyltransferase: gpt.
- Xanthosine 5'-phosphate => Xanthosine. Xanthosine 5'-phosphate + H2O <=> Xanthosine + Orthophosphate (R02719, EC 3.1.3.5). Catalysed by 5'-nucleotidase: PZ638_09060; 5'/3'-nucleotidase: surE; 5'-nucleotidase / UDP-sugar diphosphatase: ushA.
- Xanthosine <=> Xanthine. Xanthosine + Orthophosphate <=> Xanthine + alpha-D-Ribose 1-phosphate (R02297, EC 2.4.2.1). Catalysed by purine-nucleoside phosphorylase: PZ638_20585; purine-nucleoside phosphorylase: deoD.
- ATP => AMP. ATP + H2O <=> AMP + Diphosphate (R00087, EC 3.6.1.9). Catalysed by nucleoside triphosphate diphosphatase: mazG.
- ATP => dATP. ATP + Formate <=> dATP + CO2 + H2O (R11634, EC 1.1.98.6). Catalysed by ribonucleoside-triphosphate reductase (formate): nrdD (PZ638_18915).
- GTP => GMP. GTP + H2O <=> GMP + Diphosphate (R00426, EC 3.6.1.9). Catalysed by nucleoside triphosphate diphosphatase: mazG.
- GTP => dGTP. GTP + Formate <=> dGTP + CO2 + H2O (R11633, EC 1.1.98.6). Catalysed by ribonucleoside-triphosphate reductase (formate): nrdD.
- UTP => UMP. UTP + H2O <=> UMP + Diphosphate (R00662, EC 3.6.1.9, 3.6.1.-). Catalysed by nucleoside triphosphate diphosphatase: mazG; nucleoside triphosphate pyrophosphatase: PZ638_17070.
- UTP => dUTP. UTP + Formate <=> dUTP + CO2 + H2O (R11635, EC 1.1.98.6). Catalysed by ribonucleoside-triphosphate reductase (formate): nrdD.
- CTP => CMP. CTP + H2O <=> CMP + Diphosphate (R00515, EC 3.6.1.9, 3.6.1.-). Catalysed by nucleoside triphosphate diphosphatase: mazG; nucleoside triphosphate pyrophosphatase: PZ638_17070.
- CTP => dCTP. CTP + Formate <=> dCTP + CO2 + H2O (R11636, EC 1.1.98.6). Catalysed by ribonucleoside-triphosphate reductase (formate): nrdD.
- Guanosine <=> GMP. ATP + Guanosine <=> ADP + GMP (R01228, EC 2.7.1.73). Catalysed by inosine kinase: PZ638_05235.
- XTP => Xanthosine 5'-phosphate. XTP + H2O <=> Xanthosine 5'-phosphate + Diphosphate (R02720, EC 3.6.1.66). Catalysed by XTP/dITP diphosphohydrolase: PZ638_04245.
- dIDP <=> dITP. ATP + dIDP <=> ADP + dITP (R03530, EC 2.7.4.6). Catalysed by nucleoside-diphosphate kinase: ndk.
- dITP => 2'-Deoxyinosine 5'-phosphate. dITP + H2O <=> 2'-Deoxyinosine 5'-phosphate + Diphosphate (R03531, EC 3.6.1.66). Catalysed by XTP/dITP diphosphohydrolase: PZ638_04245.
- 2'-Deoxyinosine 5'-phosphate => Deoxyinosine. 2'-Deoxyinosine 5'-phosphate + H2O <=> Deoxyinosine + Orthophosphate (R12958, EC 3.1.3.5, 3.1.3.89). Catalysed by 5'-nucleotidase: PZ638_09060; 5'/3'-nucleotidase: surE; 5'-deoxynucleotidase: yfbR; 5'-nucleotidase / UDP-sugar diphosphatase: ushA.
- Deoxyinosine <=> Hypoxanthine. Deoxyinosine + Orthophosphate <=> Hypoxanthine + 2-Deoxy-D-ribose 1-phosphate (R02748, EC 2.4.2.1). Catalysed by purine-nucleoside phosphorylase: PZ638_20585; purine-nucleoside phosphorylase: deoD.
- XTP => XDP. XTP + H2O <=> XDP + Orthophosphate (R12589, EC 3.6.1.73). Catalysed by inosine/xanthosine triphosphatase: yjjX (PZ638_03100).
- ITP => IDP. ITP + H2O <=> IDP + Orthophosphate (R00719, EC 3.6.1.73). Catalysed by inosine/xanthosine triphosphatase: yjjX.
- IDP <=> ITP. ATP + IDP <=> ADP + ITP (R00722, EC 2.7.4.6). Catalysed by nucleoside-diphosphate kinase: ndk.
- dAMP <=> dADP. ATP + dAMP <=> ADP + dADP (R01547, EC 2.7.4.3). Catalysed by adenylate kinase: adk.
- dAMP => Deoxyadenosine. dAMP + H2O <=> Deoxyadenosine + Orthophosphate (R02088, EC 3.1.3.5, 3.1.3.89). Catalysed by 5'-nucleotidase: PZ638_09060; 5'/3'-nucleotidase: surE; 5'-deoxynucleotidase: yfbR; 5'-nucleotidase / UDP-sugar diphosphatase: ushA.
- Deoxyadenosine => Deoxyinosine. Deoxyadenosine + H2O <=> Deoxyinosine + Ammonia (R02556, EC 3.5.4.4). Catalysed by adenosine deaminase: add.
- Deoxyadenosine <=> Adenine. Deoxyadenosine + Orthophosphate <=> Adenine + 2-Deoxy-D-ribose 1-phosphate (R02557, EC 2.4.2.1). Catalysed by purine-nucleoside phosphorylase: PZ638_20585; purine-nucleoside phosphorylase: deoD.

This pathway is Nucleotide metabolism - Providencia hangzhouensis.
KEGG pathway phag01232
Class: Pathway map

## Modules complete in this genome
- Adenine ribonucleotide biosynthesis, IMP => ADP,ATP (M00049)
- Guanine ribonucleotide biosynthesis, IMP => GDP,GTP (M00050)
- Pyrimidine ribonucleotide biosynthesis, UMP => UDP/UTP,CDP/CTP (M00052)
- Deoxyribonucleotide biosynthesis, ADP/GDP/CDP/UDP => dATP/dGTP/dCTP/dUTP (M00053)
- Pyrimidine deoxyribonucleotide biosynthesis, UDP => dTTP (M00938)
